One subsystem of ptrich_4.1 (samseaver/Biochem_Informed_Mechanistic_Gradient_Opt), a genome-scale metabolic model of an organism or community that the file does not name: 3 reactions and 2 genes.
The model file names no subsystems; reactions are grouped by the subsystem or pathway that their identifiers have in BiGG, VMH, KEGG or MetaCyc, so a group may be only a fragment of its pathway.

1. fatty-acid--CoA ligase (tetradecanoate), EC 6.2.1.3
   ATP + CoA + Myristic acid -> PPi + AMP + H+ + Myristoyl-CoA  (stroma)
   Genes: Potri.002G084100 or Potri.005G177500

2. fatty-acid--CoA ligase (octadecanoate), EC 6.2.1.3
   ATP + CoA + ocdca -> PPi + AMP + H+ + strcoa  (stroma)
   Genes: Potri.002G084100 or Potri.005G177500

3. ACS3, EC 6.2.1.3
   ATP + CoA + Docosanoate -> PPi + AMP + H+ + Behenoyl-CoA  (stroma)
   Genes: Potri.002G084100 or Potri.005G177500

Genes: Potri.002G084100, Potri.005G177500

Subsystem: long-chain fatty acid activation